Butanoate metabolism in Escherichia coli str K 12 substr MG1655star
Subsystem of AGORA2 Escherichia coli str K 12 substr MG1655star, a genome-scale metabolic model of Escherichia coli str K 12 substr MG1655star, version 2.01. It holds 10 reactions and 10 genes.

- (S)-3-hydroxybutanoyl-CoA(4-) <-> (R)-3-hydroxybutanoyl-CoA(4-) in the cytosol. (S)-3-Hydroxybutanoyl-coa[c] 3-epimerase (EC 5.1.2.3), encoded by TAGB_RS11800 or TAGB_RS19385. MetaNetX MNXR6494.
- (R)-3-hydroxybutyrate + NAD+ <-> Acetoacetate + H+ + NADH in the cytosol. (R)-3-Hydroxybutanoate:NAD+ oxidoreductase (EC 1.1.1.30), encoded by TAGB_RS13790. MetaNetX MNXR943.
- Acetoacetyl-CoA + Acetate <-> Acetoacetate + Acetyl-CoA in the cytosol. Acetyl-CoA:acetoacetyl-CoA transferase, reversible (EC 2.8.3.8), encoded by (TAGB_RS11185 or TAGB_RS08545) and (TAGB_RS08545 or TAGB_RS11190). MetaNetX MNXR340.
- Acetyl-CoA + Butyrate -> Acetate + Butanoyl-CoA in the cytosol. Acetyl-CoA:butyrate-CoA transferase (EC 2.8.3.8), no gene assigned.
- crotonoyl-CoA(4-) + H+ + NADH <-> Butanoyl-CoA + NAD+ in the cytosol. acyl-CoA dehydrogenase (butanoyl-CoA) (EC 1.3.8.1), encoded by TAGB_RS01080. MetaNetX MNXR410.
- Butanoyl-CoA + FAD -> crotonoyl-CoA(4-) + FADH2 in the cytosol. acyl-CoA dehydrogenase (butanoyl-CoA), no gene assigned.
- FAD + glutaryl-CoA(5-) + H+ -> crotonoyl-CoA(4-) + CO2 + FADH2 in the cytosol. glutaryl-CoA dehydrogenase (EC 1.3.8.6), no gene assigned. MetaNetX MNXR83034.
- D-Malate + NAD+ -> CO2 + NADH + Pyruvate in the cytosol. malate decarboxylating oxidoreductase (decarboxylating) (EC 1.1.1.83), encoded by TAGB_RS09080 and TAGB_RS09080. MetaNetX MNXR3382.
- H2O + NAD+ + Succinic semialdehyde <-> 2 H+ + NADH + Succinate in the cytosol. succinate-semialdehyde dehydrogenase (NAD), reversible (EC 1.2.1.16, 1.2.1.24), encoded by TAGB_RS07690. MetaNetX MNXR4909.
- H2O + NADP+ + Succinic semialdehyde <-> 2 H+ + NADPH + Succinate in the cytosol. succinate-semialdehyde dehydrogenase (NADP), reversible (EC 1.2.1.16), encoded by TAGB_RS13415. MetaNetX MNXR4910.